NAD metabolism in Homo sapiens
Subsystem of reconB (resendislab/Modeling_Heterogeneity_Cancer_Metabolism_MICOM), a genome-scale metabolic model of Homo sapiens. It holds 3 reactions and 3 genes.

reaction | equation | compartment | EC | gene rule | PMID
Nicotinate D-ribonucleotide synthase (ATP) | ATP(4-) + D-ribosylnicotinate → ADP(3-) + proton + nicotinate D-ribonucleotide(2-) | cytoplasm | 2.7.1.173 | - | -
Nicotinate D-ribonucleotide:pyrophosphate phosphoribosyltransferase Nicotinate and nicotinamide metabolism EC:2.4.2.11 | diphosphate(3-) + nicotinate D-ribonucleotide(2-) ⇌ proton + 5-O-phosphonato-alpha-D-ribofuranosyl diphosphate(5-) + nicotinic acid | cytoplasm | 2.4.2.11 | NAPRT or QPRT | 17604275
nucleotide phosphatase | proton + nicotinic acid + alpha-D-ribose 1-phosphate(2-) → hydrogenphosphate + D-ribosylnicotinate | cytoplasm | 3.4.2.1 | PNP | -

Genes: PNP, NAPRT, QPRT